One subsystem of 1261063.4 (emmamglass/Gardnerella_Pangenome), a genome-scale metabolic model of Gardnerella pickettii JCP8017B: 3 reactions and 4 genes.
The model file names no subsystems; reactions are grouped by the subsystem or pathway that their identifiers have in BiGG, VMH, KEGG or MetaCyc, so a group may be only a fragment of its pathway.
The model names genes by KEGG entries, such as gva:HMPREF0424_0902. These are probably homologs, not this organism's own genes.

- D-fructose-6-phosphate + Glyceraldehyde3-phosphate <=> D-Erythrose4-phosphate + D-Xylulose5-phosphate in the cytosol. Transketolase, Putative (EC 2.2.1.1), encoded by gva:HMPREF0424_0902 or apv:Apar_0129.
- Glycerone-phosphate + D-Erythrose4-phosphate <=> Sedoheptulose 1,7-bisphosphate in the cytosol. Sedoheptulose 1,7-Bisphosphate D-Glyceraldehyde-3-Phosphate-Lyase (EC 4.1.2.-, 4.1.2.13), encoded by gvg:HMPREF0421_20056.
- 6-O-phosphonato-beta-D-fructofuranose + Phosphate => H2O + Acetylphosphate + D-Erythrose4-phosphate in the cytosol. D-fructose-6-phosphate D-erythrose-4-phosphate-lyase (adding phosphate, acetyl-phosphate-forming) (EC 4.1.2.22), encoded by gvg:HMPREF0421_20576.

Genes: gva:HMPREF0424_0902, apv:Apar_0129, gvg:HMPREF0421_20056, gvg:HMPREF0421_20576

Subsystem: Carbon fixation in photosynthetic organisms